Model Exported from COBRA Toolbox (emilpaulitz/PCM): Pentose phosphate pathway
Organism: an organism or community that the file does not name
11 reactions and 14 genes.

- H2O, water + Glucono-delta-lactone-6-phosphate => H+, proton + 6-Phospho-D-gluconate in the chloroplast. 6-Phosphogluconolactonase (EC 3.1.1.31), encoded by LOC117933091.
- Adenosine 5-triphosphate + H+, proton + D-Fructose 6-phosphate => Adenosine 5-diphosphate + Fructose 1,6-bisphosphate in the chloroplast. ATP:D-fructose-6-phosphate 1-phosphotransferase (EC 2.7.1.11), encoded by LOC117919188 or LOC117925246 or LOC117929702 or LOC117933546.
- Adenosine 5-diphosphate + 2-Deoxy-D-ribose 5-phosphate => Adenosine 5-triphosphate + H+, proton + Deoxyribose in the chloroplast. ATP:2-deoxy-D-ribose 5-phosphotransferase (EC 2.7.1.15, 2.7.1.229), encoded by lcl_NC_048449.1_prot_XP_034679614.1_27. Imported from aragem model, gpr from Uniprot
- Adenosine 5-triphosphate + D-Gluconic acid => Adenosine 5-diphosphate + 2 H+, proton + 6-Phospho-D-gluconate in the chloroplast. ATP:D-gluconate 6-phosphotransferase (EC 2.7.1.12), encoded by Potri.019G048200. Evidence and GPR from Uniprot or BRENDA
- alpha-D-Ribose 1-phosphate <=> 2 H+, proton + D-Ribose 5-phosphate in the chloroplast. D-Ribose 1,5-phosphomutase (EC 5.4.2.2), encoded by LOC117933642 or lcl_NC_048446.1_prot_XP_034711006.1_745.
- NAD+ + 6-Phospho-D-gluconate <=> NADH + CO2, carbon dioxide + Ribulose 5-phosphate in the chloroplast. 6PG dehydrogenase (EC 1.1.1.44), encoded by lcl_NC_048432.1_prot_XP_034672644.1_1338.
- NADP+ + 6-Phospho-D-gluconate <=> NADPH + CO2, carbon dioxide + Ribulose 5-phosphate in the chloroplast. 6PG dehydrogenase (EC 1.1.1.44), encoded by lcl_NC_048432.1_prot_XP_034672644.1_1338.
- NAD+ + 6-Phospho-D-gluconate => NADH + CO2, carbon dioxide + Ribulose 5-phosphate in the chloroplast. 6-phospho-D-gluconate:NAD+ 2-oxidoreductase (decarboxylating) (EC 1.1.1.343, 1.1.1.351), encoded by lcl_NC_048439.1_prot_XP_034695229.1_301. Evidence and GPR from Uniprot or BRENDA
- NAD+ + beta-D-Glucose => NADH + H+, proton + D-Glucono-1,5-lactone in the chloroplast. beta-D-glucose:NAD+ 1-oxoreductase (EC 1.1.1.47), encoded by lcl_NC_048431.1_prot_XP_034696515.1_2131 or lcl_NC_048431.1_prot_XP_034696519.1_2132 or lcl_NC_048442.1_prot_XP_034702285.1_855. Evidence and GPR from Uniprot or BRENDA
- H2O, water + D-Glucono-1,5-lactone => D-Gluconic acid in the chloroplast. D-glucono-1,5-lactone lactonohydrolase (EC 3.1.1.17), no gene assigned. Evidence and GPR from Uniprot or BRENDA
- NADP+ + beta-D-Glucose => NADPH + H+, proton + D-Glucono-1,5-lactone in the chloroplast. beta-D-glucose:NADP+ 1-oxoreductase (EC 1.1.1.47), encoded by lcl_NC_048431.1_prot_XP_034696515.1_2131 or lcl_NC_048431.1_prot_XP_034696519.1_2132 or lcl_NC_048442.1_prot_XP_034702285.1_855. Evidence and GPR from Uniprot or BRENDA

Genes: LOC117919188, LOC117925246, LOC117929702, LOC117933546, lcl_NC_048432.1_prot_XP_034672644.1_1338, LOC117933091, lcl_NC_048449.1_prot_XP_034679614.1_27, LOC117933642, lcl_NC_048446.1_prot_XP_034711006.1_745, lcl_NC_048431.1_prot_XP_034696515.1_2131, lcl_NC_048431.1_prot_XP_034696519.1_2132, lcl_NC_048442.1_prot_XP_034702285.1_855, lcl_NC_048439.1_prot_XP_034695229.1_301, Potri.019G048200